AGORA2 Pseudomonas aeruginosa CI27: Transport, periplasmatic (part 1 of 2)
Organism: Pseudomonas aeruginosa CI27
398 reactions.
Reactions are grouped by the subsystem they have in other AGORA2 strains.

- 1,5-Diaminopentane [extracellular] <-> 1,5-Diaminopentane [periplasm]. 1,5-Diaminopentane diffusion extracellular to periplasm, no gene assigned.
- 1,5-Diaminopentane [cytoplasm] + H+ [periplasm] + L-lysine [periplasm] <-> 1,5-Diaminopentane [periplasm] + H+ [cytoplasm] + L-lysine [cytoplasm]. Lysine/Cadaverine antiporter, periplasmatic, no gene assigned.
- H+ [periplasm] + L-lysine [periplasm] <-> H+ [cytoplasm] + L-lysine [cytoplasm]. L-lysine reversible transport via proton symport, periplasmatic, no gene assigned.
- H+ [periplasm] + L-lysine [cytoplasm] -> H+ [cytoplasm] + L-lysine [periplasm]. L-lysine transport out via proton antiport (cytoplasm to extracellular), periplasmatic, no gene assigned.
- L-lysine [extracellular] <-> L-lysine [periplasm]. L-lysine diffusion extracellular to periplasm, no gene assigned.
- 1,5-Diaminopentane [cytoplasm] -> 1,5-Diaminopentane [periplasm]. 1,5-Diaminopentane (cadaverine) export, periplasmatic, no gene assigned.
- 2-Hydroxyphenylacetate [extracellular] <-> 2-Hydroxyphenylacetate [periplasm]. 2-Hydroxyphenylacetate diffusion extracellular to periplasm, no gene assigned.
- 2-Hydroxyphenylacetate [periplasm] + H+ [periplasm] <-> 2-Hydroxyphenylacetate [cytoplasm] + H+ [cytoplasm]. 2-Hydroxyphenylacetate transport in via proton symport reversible, periplasmatic, no gene assigned.
- (3,4-dihydroxyphenyl)acetate [extracellular] <-> (3,4-dihydroxyphenyl)acetate [periplasm]. (3,4-dihydroxyphenyl)acetate diffusion extracellular to periplasm, no gene assigned.
- (3,4-dihydroxyphenyl)acetate [periplasm] + H+ [periplasm] <-> (3,4-dihydroxyphenyl)acetate [cytoplasm] + H+ [cytoplasm]. (3,4-dihydroxyphenyl)acetate transport in via proton symport reversible, periplasmatic, no gene assigned.
- L-dopa [extracellular] <-> L-dopa [periplasm]. L-dopa diffusion extracellular to periplasm, no gene assigned.
- L-dopa [periplasm] + Dopamine [cytoplasm] <-> L-dopa [cytoplasm] + Dopamine [periplasm]. L-Dopa/Dopamine antiport, periplasmatic, no gene assigned.
- Dopamine [extracellular] <-> Dopamine [periplasm]. Dopamine diffusion extracellular to periplasm, no gene assigned.
- 3-Hydroxyphenylacetate [extracellular] <-> 3-Hydroxyphenylacetate [periplasm]. 3-Hydroxyphenylacetate diffusion extracellular to periplasm, no gene assigned.
- 3-Hydroxyphenylacetate [periplasm] + H+ [periplasm] <-> 3-Hydroxyphenylacetate [cytoplasm] + H+ [cytoplasm]. 3-Hydroxyphenylacetate transport in via proton symport reversible, periplasmatic, no gene assigned.
- 4-Aminobutanoate [extracellular] <-> 4-Aminobutanoate [periplasm]. 4-Aminobutanoate diffusion extracellular to periplasm, no gene assigned.
- 4-Aminobutanoate [periplasm] + H+ [periplasm] <-> 4-Aminobutanoate [cytoplasm] + H+ [cytoplasm]. Transport of 4-Aminobutyrate  via Proton Symport, Reversible, periplasmatic, no gene assigned.
- 4-hydroxyphenylacetate [extracellular] <-> 4-hydroxyphenylacetate [periplasm]. 4-hydroxyphenylacetate diffusion extracellular to periplasm, no gene assigned.
- 4-hydroxyphenylacetate [periplasm] + H+ [periplasm] <-> 4-hydroxyphenylacetate [cytoplasm] + H+ [cytoplasm]. hydroxyphenylacetate transport in via proton symporter, periplasmatic, no gene assigned.
- 5-Aminosalicylic Acid (Mesalamine) [extracellular] <-> 5-Aminosalicylic Acid (Mesalamine) [periplasm]. 5-aminosalicylic acid (Mesalamine) diffusion extracellular to periplasm, no gene assigned.
- 5-Aminosalicylic Acid (Mesalamine) [periplasm] + H+ [periplasm] <-> 5-Aminosalicylic Acid (Mesalamine) [cytoplasm] + H+ [cytoplasm]. 5-Aminosalicylic Acid (Mesalamine) transport via proton symport, periplasmatic, no gene assigned.
- 5-Fluorouracil [extracellular] <-> 5-Fluorouracil [periplasm]. 5-Fluorouracil diffusion extracellular to periplasm, no gene assigned.
- 5-Fluorouracil [periplasm] <-> 5-Fluorouracil [cytoplasm]. 5-Fluorouracil transport via Faciliated Diffusion, periplasmatic, no gene assigned.
- 7-Aminoclonazepam [extracellular] <-> 7-Aminoclonazepam [periplasm]. 7-Aminoclonazepam diffusion extracellular to periplasm, no gene assigned.
- 7-Aminoclonazepam [periplasm] <-> 7-Aminoclonazepam [cytoplasm]. 7-Aminoclonazepam transport, reversible, hypothetical reaction, periplasmatic, no gene assigned.
- 4-Aminobenzoyl-Beta-Alanine [extracellular] <-> 4-Aminobenzoyl-Beta-Alanine [periplasm]. 4-Aminobenzoyl-Beta-Alanine diffusion extracellular to periplasm, no gene assigned.
- 4-Aminobenzoyl-Beta-Alanine [periplasm] + H+ [periplasm] <-> 4-Aminobenzoyl-Beta-Alanine [cytoplasm] + H+ [cytoplasm]. 4-Aminobenzoyl-Beta-Alanine transport via proton symport, periplasmatic, no gene assigned.
- N-Acetyl-5-Aminosalicylic Acid [cytoplasm] <-> N-Acetyl-5-Aminosalicylic Acid [periplasm]. N-Acetyl-5-Aminosalicylic Acid permease, periplasmatic, no gene assigned.
- N-Acetyl-5-Aminosalicylic Acid [extracellular] <-> N-Acetyl-5-Aminosalicylic Acid [periplasm]. N-Acetyl-5-Aminosalicylic Acid diffusion extracellular to periplasm, no gene assigned.
- Acetoacetate [extracellular] <-> Acetoacetate [periplasm]. acetoacetate diffusion extracellular to periplasm, no gene assigned.
- Acetoacetate [periplasm] + H+ [periplasm] <-> Acetoacetate [cytoplasm] + H+ [cytoplasm]. Acetoacetate Transport via Proton Symport, periplasmatic, no gene assigned.
- Acetaldehyde [extracellular] <-> Acetaldehyde [periplasm]. acetaldehyde diffusion extracellular to periplasm, no gene assigned.
- Acetaldehyde [periplasm] <-> Acetaldehyde [cytoplasm]. Acetaldehyde Reversible Transport, periplasmatic, no gene assigned.
- N-acetyl-D-glucosamine [extracellular] <-> N-acetyl-D-glucosamine [periplasm]. N-acetyl-D-glucosamine diffusion extracellular to periplasm, no gene assigned.
- N-acetyl-D-glucosamine [periplasm] + Phosphoenolpyruvate [cytoplasm] -> N-acetyl-D-glucosamine 6-phosphate(2-) [cytoplasm] + Pyruvate [cytoplasm]. N-Acetyl-D-glucosamine transport via PEP:Pyr PTS, periplasmatic, no gene assigned.
- H+ [periplasm] + Pyruvate [periplasm] <-> H+ [cytoplasm] + Pyruvate [cytoplasm]. Transport of Pyruvate Reversible via Proton Symport, periplasmatic, no gene assigned.
- N-Acetylisoniazid [cytoplasm] <-> N-Acetylisoniazid [periplasm]. N-Acetylisoniazid permease, periplasmatic, no gene assigned.
- N-Acetylisoniazid [extracellular] <-> N-Acetylisoniazid [periplasm]. N-Acetylisoniazid diffusion extracellular to periplasm, no gene assigned.
- Acetate [extracellular] <-> Acetate [periplasm]. acetate diffusion extracellular to periplasm, no gene assigned.
- Acetate [periplasm] <-> Acetate [cytoplasm]. acetate transporter, periplasmatic, no gene assigned.
- Adenine [extracellular] <-> Adenine [periplasm]. Adenine diffusion extracellular to periplasm, no gene assigned.
- Adenosylcobalamin [extracellular] <-> Adenosylcobalamin [periplasm]. Adenosylcobalamin diffusion extracellular to periplasm, no gene assigned.
- Adenosylcobalamin [periplasm] + ATP [cytoplasm] + H2O [cytoplasm] -> Adenosylcobalamin [cytoplasm] + ADP [cytoplasm] + H+ [cytoplasm] + phosphate [cytoplasm]. Adenosylcobalamin transport via ABC system, periplasmatic, no gene assigned.
- Adenosylcobalamin [cytoplasm] -> Adenosylcobalamin [periplasm]. Release of B12 by SIMPle Diffusion, periplasmatic, no gene assigned.
- 2-Oxoglutarate [extracellular] <-> 2-Oxoglutarate [periplasm]. 2-Oxoglutarate diffusion extracellular to periplasm, no gene assigned.
- 2-Oxoglutarate [periplasm] + H+ [periplasm] <-> 2-Oxoglutarate [cytoplasm] + H+ [cytoplasm]. 2-oxoglutarate reversible transport via symport, periplasmatic, no gene assigned.
- L-alanyl-L-aspartate [extracellular] <-> L-alanyl-L-aspartate [periplasm]. L-alanyl-L-aspartate diffusion extracellular to periplasm, no gene assigned.
- L-alanyl-L-aspartate [periplasm] + ATP [cytoplasm] + H2O [cytoplasm] -> ADP [cytoplasm] + L-alanyl-L-aspartate [cytoplasm] + H+ [cytoplasm] + phosphate [cytoplasm]. L-alanyl-L-aspartate transport via ABC system, periplasmatic, no gene assigned.
- L-alanyl-L-glutamine [extracellular] <-> L-alanyl-L-glutamine [periplasm]. L-alanyl-L-glutamine diffusion extracellular to periplasm, no gene assigned.
- L-alanyl-L-glutamine [periplasm] + ATP [cytoplasm] + H2O [cytoplasm] -> ADP [cytoplasm] + L-alanyl-L-glutamine [cytoplasm] + H+ [cytoplasm] + phosphate [cytoplasm]. L-alanyl-L-glutamine transport via ABC system, periplasmatic, no gene assigned.
- L-alanyl-L-glutamate [extracellular] <-> L-alanyl-L-glutamate [periplasm]. L-alanyl-L-glutamate diffusion extracellular to periplasm, no gene assigned.
- L-alanyl-L-glutamate [periplasm] + ATP [cytoplasm] + H2O [cytoplasm] -> ADP [cytoplasm] + L-alanyl-L-glutamate [cytoplasm] + H+ [cytoplasm] + phosphate [cytoplasm]. L-alanyl-L-glutamate transport via ABC system, periplasmatic, no gene assigned.
- L-alanylglycine [extracellular] <-> L-alanylglycine [periplasm]. L-alanylglycine diffusion extracellular to periplasm, no gene assigned.
- L-alanylglycine [periplasm] + ATP [cytoplasm] + H2O [cytoplasm] -> ADP [cytoplasm] + L-alanylglycine [cytoplasm] + H+ [cytoplasm] + phosphate [cytoplasm]. L-alanylglycine transport via ABC system, periplasmatic, no gene assigned.
- L-alanyl-L-histidine [extracellular] <-> L-alanyl-L-histidine [periplasm]. L-alanyl-L-histidine diffusion extracellular to periplasm, no gene assigned.
- L-alanyl-L-histidine [periplasm] + ATP [cytoplasm] + H2O [cytoplasm] -> ADP [cytoplasm] + L-alanyl-L-histidine [cytoplasm] + H+ [cytoplasm] + phosphate [cytoplasm]. L-alanyl-L-histidine transport via ABC system, periplasmatic, no gene assigned.
- L-alanyl-L-leucine [extracellular] <-> L-alanyl-L-leucine [periplasm]. L-alanyl-L-leucine diffusion extracellular to periplasm, no gene assigned.
- L-alanyl-L-leucine [periplasm] + ATP [cytoplasm] + H2O [cytoplasm] -> ADP [cytoplasm] + L-alanyl-L-leucine [cytoplasm] + H+ [cytoplasm] + phosphate [cytoplasm]. L-alanyl-L-leucine transport via ABC system, periplasmatic, no gene assigned.
- L-alanyl-L-threonine [extracellular] <-> L-alanyl-L-threonine [periplasm]. L-alanyl-L-threonine diffusion extracellular to periplasm, no gene assigned.
- L-alanyl-L-threonine [periplasm] + ATP [cytoplasm] + H2O [cytoplasm] -> ADP [cytoplasm] + L-alanyl-L-threonine [cytoplasm] + H+ [cytoplasm] + phosphate [cytoplasm]. L-alanyl-L-threonine transport via ABC system, periplasmatic, no gene assigned.
- L-alanine [extracellular] <-> L-alanine [periplasm]. L-alanine diffusion extracellular to periplasm, no gene assigned.
- L-alanine [periplasm] <-> L-alanine [cytoplasm]. Transport of Alanine via Pat4, periplasmatic, no gene assigned.
- L-alanine [periplasm] + H+ [periplasm] -> L-alanine [cytoplasm] + H+ [cytoplasm]. L-alanine transport in via proton symport, periplasmatic, no gene assigned.
- 7-Amino Nitrozepam [extracellular] <-> 7-Amino Nitrozepam [periplasm]. 7-Amino Nitrozepam diffusion extracellular to periplasm, no gene assigned.
- 7-Amino Nitrozepam [periplasm] <-> 7-Amino Nitrozepam [cytoplasm]. 7-Amino Nitrozepam transport, reversible, hypothetical reaction, periplasmatic, no gene assigned.
- Arbutin [extracellular] <-> Arbutin [periplasm]. Arbutin diffusion extracellular to periplasm, no gene assigned.
- Arbutin [periplasm] + Phosphoenolpyruvate [cytoplasm] -> Arbutin 6-phosphate [cytoplasm] + Pyruvate [cytoplasm]. arbutin transport via PEP:Pyr PTS, periplasmatic, no gene assigned.
- L-arginine [extracellular] <-> L-arginine [periplasm]. L-arginine diffusion extracellular to periplasm, no gene assigned.
- L-arginine [periplasm] + H+ [periplasm] -> L-arginine [cytoplasm] + H+ [cytoplasm]. L arginine transport in via proton symport, periplasmatic, no gene assigned.
- L-arginine [periplasm] + Ornithine [cytoplasm] <-> L-arginine [cytoplasm] + Ornithine [periplasm]. Y+Lat2 Utilized Transport, periplasmatic, no gene assigned.
- H+ [periplasm] + Ornithine [periplasm] <-> H+ [cytoplasm] + Ornithine [cytoplasm]. orntithine reversible transport in via proton symport, periplasmatic, no gene assigned.
- Ornithine [extracellular] <-> Ornithine [periplasm]. Ornithine diffusion extracellular to periplasm, no gene assigned.
- L-asparagine [extracellular] <-> L-asparagine [periplasm]. L-asparagine diffusion extracellular to periplasm, no gene assigned.
- L-asparagine [periplasm] + H+ [periplasm] <-> L-asparagine [cytoplasm] + H+ [cytoplasm]. L-asparagine reversible transport via proton symport, periplasmatic, no gene assigned.
- arsenite [extracellular] <-> arsenite [periplasm]. arsenite diffusion extracellular to periplasm, no gene assigned.
- arsenite [periplasm] <-> arsenite [cytoplasm]. arsenite transport via diffusion, periplasmatic, no gene assigned.
- arsenate [extracellular] <-> arsenate [periplasm]. arsenate diffusion extracellular to periplasm, no gene assigned.
- arsenate [periplasm] <-> arsenate [cytoplasm]. Arsenate transport via permease, periplasmatic, no gene assigned.
- L-aspartate [extracellular] <-> L-aspartate [periplasm]. L-aspartate diffusion extracellular to periplasm, no gene assigned.
- L-aspartate [periplasm] + ATP [cytoplasm] + H2O [cytoplasm] -> ADP [cytoplasm] + L-aspartate [cytoplasm] + H+ [cytoplasm] + phosphate [cytoplasm]. L-aspartate transport via ABC system, periplasmatic (EC 3.6.3.21), no gene assigned.
- L-aspartate [periplasm] + H+ [periplasm] <-> L-aspartate [cytoplasm] + H+ [cytoplasm]. L-aspartate reversible transport via proton symport, periplasmatic, no gene assigned.
- L-aspartate [periplasm] + 2 H+ [periplasm] -> L-aspartate [cytoplasm] + 2 H+ [cytoplasm]. Aspartate transport via proton symport (2 H) irreversible, periplasmatic, no gene assigned.
- (R)-3-hydroxybutyrate [extracellular] <-> (R)-3-hydroxybutyrate [periplasm]. (R)-3-hydroxybutyrate diffusion extracellular to periplasm, no gene assigned.
- (R)-3-hydroxybutyrate [periplasm] <-> (R)-3-hydroxybutyrate [cytoplasm]. Transport of (R)-3-hydroxybutanoate [extraorganism-cytosol](passive), periplasmatic, no gene assigned.
- N(alpha)-Benzyloxycarbonyl-L-leucine [periplasm] + H+ [periplasm] <-> N(alpha)-Benzyloxycarbonyl-L-leucine [cytoplasm] + H+ [cytoplasm]. N(alpha)-Benzyloxycarbonyl-L-leucine transport via proton symport, periplasmatic, no gene assigned.
- R R 2 3 Butanediol [extracellular] <-> R R 2 3 Butanediol [periplasm]. R 2 3 Butanediol diffusion extracellular to periplasm, no gene assigned.
- R R 2 3 Butanediol [cytoplasm] <-> R R 2 3 Butanediol [periplasm]. R R butanediol transport inout via diffusion reversible, periplasmatic, no gene assigned.
- butanesulfonate [extracellular] <-> butanesulfonate [periplasm]. butanesulfonate diffusion extracellular to periplasm, no gene assigned.
- ATP [cytoplasm] + butanesulfonate [periplasm] + H2O [cytoplasm] -> ADP [cytoplasm] + butanesulfonate [cytoplasm] + H+ [cytoplasm] + phosphate [cytoplasm]. butanesulfonate transport via ABC system, periplasmatic, no gene assigned.
- Butyrate [extracellular] <-> Butyrate [periplasm]. butyrate diffusion extracellular to periplasm, no gene assigned.
- Butyrate [periplasm] + H+ [periplasm] -> Butyrate [cytoplasm] + H+ [cytoplasm]. Butyrate transport via proton symport, periplasmatic, no gene assigned.
- Benzamide [periplasm] + H+ [periplasm] <-> Benzamide [cytoplasm] + H+ [cytoplasm]. Benzamide transport via proton symport, periplasm, no gene assigned.
- Balsalazide [extracellular] <-> Balsalazide [periplasm]. Balsalazide diffusion extracellular to periplasm, no gene assigned.
- Balsalazide [periplasm] + H+ [periplasm] <-> Balsalazide [cytoplasm] + H+ [cytoplasm]. Balsalazide transport via proton symport, periplasmatic, no gene assigned.
- benzoate [cytoplasm] -> benzoate [periplasm]. beta-glucuronidase reaction product export Benzoate, periplasmatic, no gene assigned.
- benzoate [extracellular] <-> benzoate [periplasm]. benzoate diffusion extracellular to periplasm, no gene assigned.
- chenodeoxycholate [extracellular] <-> chenodeoxycholate [periplasm]. chenodeoxycholate diffusion extracellular to periplasm, no gene assigned.
- calcium(2+) [extracellular] <-> calcium(2+) [periplasm]. calcium(2+) diffusion extracellular to periplasm (EC 3.6.3.8), no gene assigned.
- calcium(2+) [periplasm] + H+ [cytoplasm] -> calcium(2+) [cytoplasm] + H+ [periplasm]. Calcium transport via proton antiport, irreversible, periplasmatic, no gene assigned.
- Cob(I)alamin [extracellular] <-> Cob(I)alamin [periplasm]. Cob(I)alamin diffusion extracellular to periplasm, no gene assigned.
- ATP [cytoplasm] + Cob(I)alamin [periplasm] + H2O [cytoplasm] -> ADP [cytoplasm] + Cob(I)alamin [cytoplasm] + H+ [cytoplasm] + phosphate [cytoplasm]. Cob(1)alamin transport via ABC system, periplasmatic (EC 3.6.3.33), no gene assigned.
- Cob(I)alamin [cytoplasm] -> Cob(I)alamin [periplasm]. Cobalamin secretion, periplasmatic, no gene assigned.
- Cob(II)alamin [extracellular] <-> Cob(II)alamin [periplasm]. Cob(II)alamin diffusion extracellular to periplasm, no gene assigned.
- ATP [cytoplasm] + Cob(II)alamin [periplasm] + H2O [cytoplasm] -> ADP [cytoplasm] + Cob(II)alamin [cytoplasm] + H+ [cytoplasm] + phosphate [cytoplasm]. Cob(II)alamin transport via ABC system, periplasmatic, no gene assigned.
- ATP [cytoplasm] + Cadmium [cytoplasm] + H2O [cytoplasm] -> ADP [cytoplasm] + Cadmium [periplasm] + H+ [cytoplasm] + phosphate [cytoplasm]. cadmium transport out via ABC system, periplasmatic, no gene assigned.
- Cadmium [cytoplasm] + H+ [periplasm] + potassium [periplasm] <-> Cadmium [periplasm] + H+ [cytoplasm] + potassium [cytoplasm]. cadmium transport out via antiport, reversible, periplasmatic, no gene assigned.
- Cadmium [extracellular] <-> Cadmium [periplasm]. Cadmium diffusion extracellular to periplasm, no gene assigned.
- potassium [periplasm] <-> potassium [cytoplasm]. potassium transport via uniport reversible (facilitated diffusion), periplasmatic, no gene assigned.
- H+ [periplasm] + potassium [cytoplasm] -> H+ [cytoplasm] + potassium [periplasm]. potassium proton antiporter irreversible, periplasmatic, no gene assigned.
- potassium [extracellular] <-> potassium [periplasm]. potassium diffusion extracellular to periplasm, no gene assigned.
- H+ [periplasm] + potassium [periplasm] + Zinc [cytoplasm] <-> H+ [cytoplasm] + potassium [cytoplasm] + Zinc [periplasm]. ZN2t4, periplasmatic, no gene assigned.
- Zinc [extracellular] <-> Zinc [periplasm]. Zinc diffusion extracellular to periplasm, no gene assigned.
- ATP [cytoplasm] + H2O [cytoplasm] + Zinc [periplasm] -> ADP [cytoplasm] + H+ [cytoplasm] + phosphate [cytoplasm] + Zinc [cytoplasm]. zinc transport via ABC system, periplasmatic (EC 3.6.3.5), no gene assigned.
- L-cysteinylglycine [extracellular] <-> L-cysteinylglycine [periplasm]. L-cysteinylglycine diffusion extracellular to periplasm, no gene assigned.
- ATP [cytoplasm] + L-cysteinylglycine [periplasm] + H2O [cytoplasm] -> ADP [cytoplasm] + L-cysteinylglycine [cytoplasm] + H+ [cytoplasm] + phosphate [cytoplasm]. L-cysteinylglycine transport via ABC system, periplasmatic, no gene assigned.
- Chloramphenicol [extracellular] <-> Chloramphenicol [periplasm]. Chloramphenicol diffusion extracellular to periplasm, no gene assigned.
- Chloramphenicol [periplasm] <-> Chloramphenicol [cytoplasm]. Chloramphenicol transport, reversible, hypothetical reaction, periplasmatic, no gene assigned.
- Cholate [extracellular] <-> Cholate [periplasm]. Cholate diffusion extracellular to periplasm, no gene assigned.
- Choline [extracellular] <-> Choline [periplasm]. Choline diffusion extracellular to periplasm, no gene assigned.
- Choline [periplasm] + H+ [periplasm] <-> Choline [cytoplasm] + H+ [cytoplasm]. choline transport via proton symport, reversible, periplasmatic, no gene assigned.
- Citrate [extracellular] <-> Citrate [periplasm]. Citrate diffusion extracellular to periplasm, no gene assigned.
- Citrate [periplasm] + H+ [periplasm] -> Citrate [cytoplasm] + H+ [cytoplasm]. citrate transport in via proton symport, periplasmatic, no gene assigned.
- Chloride [extracellular] <-> Chloride [periplasm]. Chloride diffusion extracellular to periplasm, no gene assigned.
- Chloride [periplasm] <-> Chloride [cytoplasm]. Major Facilitator(MFS) TCDB:2.A.1.14.6, periplasmatic, no gene assigned.
- CO2 [extracellular] <-> CO2 [periplasm]. carbon dioxide diffusion extracellular to periplasm, no gene assigned.
- CO2 [periplasm] <-> CO2 [cytoplasm]. CO2 Transporter via Diffusion, periplasmatic, no gene assigned.
- Co2+ [extracellular] <-> Co2+ [periplasm]. Co2+ diffusion extracellular to periplasm, no gene assigned.
- Co2+ [cytoplasm] <-> Co2+ [periplasm]. cobalt transport in/out via permease (no H+), periplasmatic, no gene assigned.
- cytosine [extracellular] <-> cytosine [periplasm]. cytosine diffusion extracellular to periplasm, no gene assigned.
- cytosine [periplasm] + H+ [periplasm] -> cytosine [cytoplasm] + H+ [cytoplasm]. cytosine transport in via proton symport, periplasmatic, no gene assigned.
- Cu2+ [extracellular] <-> Cu2+ [periplasm]. Cu2+ diffusion extracellular to periplasm, no gene assigned.
- ATP [cytoplasm] + Cu2+ [periplasm] + H2O [cytoplasm] -> ADP [cytoplasm] + Cu2+ [cytoplasm] + H+ [cytoplasm] + phosphate [cytoplasm]. Copper transport via ABC system, periplasmatic, no gene assigned.
- ATP [cytoplasm] + Cu2+ [cytoplasm] + H2O [cytoplasm] -> ADP [cytoplasm] + Cu2+ [periplasm] + H+ [cytoplasm] + phosphate [cytoplasm]. Copper export via ATPase, periplasmatic, no gene assigned.
- Clonazepam [extracellular] <-> Clonazepam [periplasm]. Clonazepam diffusion extracellular to periplasm, no gene assigned.
- Clonazepam [periplasm] <-> Clonazepam [cytoplasm]. Clonazepam transport, reversible, hypothetical reaction, periplasmatic, no gene assigned.
- deoxycholic acid [extracellular] <-> deoxycholic acid [periplasm]. deoxycholic acid diffusion extracellular to periplasm, no gene assigned.
- glycochenodeoxycholate [extracellular] <-> glycochenodeoxycholate [periplasm]. glycochenodeoxycholate diffusion extracellular to periplasm, no gene assigned.
- 5,6-Dihydro-5-fluorouracil [extracellular] <-> 5,6-Dihydro-5-fluorouracil [periplasm]. 5,6-Dihydro-5-fluorouracil diffusion extracellular to periplasm, no gene assigned.
- 5,6-Dihydro-5-fluorouracil [periplasm] <-> 5,6-Dihydro-5-fluorouracil [cytoplasm]. 5,6-Dihydro 5-Fluoro Uracil Transport via Faciliated Diffusion, periplasmatic, no gene assigned.
- 1,4-Dihydroxy-2-naphthoyl-CoA [extracellular] <-> 1,4-Dihydroxy-2-naphthoyl-CoA [periplasm]. 1,4-Dihydroxy-2-naphthoyl-CoA diffusion extracellular to periplasm, no gene assigned.
- 1,4-Dihydroxy-2-naphthoyl-CoA [periplasm] <-> 1,4-Dihydroxy-2-naphthoyl-CoA [cytoplasm]. Transport of 1,4-Dihydroxy-2-naphthoyl-CoA, hypothetical reaction, periplasmatic, no gene assigned.
- 2-deoxy-D-ribose [extracellular] <-> 2-deoxy-D-ribose [periplasm]. 2-deoxy-D-ribose diffusion extracellular to periplasm, no gene assigned.
- ATP [cytoplasm] + 2-deoxy-D-ribose [periplasm] + H2O [cytoplasm] -> ADP [cytoplasm] + 2-deoxy-D-ribose [cytoplasm] + H+ [cytoplasm] + phosphate [cytoplasm]. Deoxyribose transport via ABC system, periplasmatic, no gene assigned.
- Ethanolamine [extracellular] <-> Ethanolamine [periplasm]. etha[c] diffusion extracellular to periplasm, no gene assigned.
- Ethanolamine [periplasm] + H+ [periplasm] -> Ethanolamine [cytoplasm] + H+ [cytoplasm]. Ethanolamine transport in via proton symport, periplasmatic, no gene assigned.
- ethanesulfonate [extracellular] <-> ethanesulfonate [periplasm]. ethanesulfonate diffusion extracellular to periplasm, no gene assigned.
- ATP [cytoplasm] + ethanesulfonate [periplasm] + H2O [cytoplasm] -> ADP [cytoplasm] + ethanesulfonate [cytoplasm] + H+ [cytoplasm] + phosphate [cytoplasm]. ethanesulfonate transport via ABC system, periplasmatic, no gene assigned.
- Ethanol [extracellular] <-> Ethanol [periplasm]. ethanol diffusion extracellular to periplasm, no gene assigned.
- Ethanol [periplasm] + H+ [periplasm] <-> Ethanol [cytoplasm] + H+ [cytoplasm]. ethanol reversible transport via proton symport, periplasmatic, no gene assigned.
- formaldehyde [extracellular] <-> formaldehyde [periplasm]. formaldehyde diffusion extracellular to periplasm, no gene assigned.
- formaldehyde [periplasm] <-> formaldehyde [cytoplasm]. Free Diffusion, periplasmatic, no gene assigned.
- 5-Fluorocytosine [extracellular] <-> 5-Fluorocytosine [periplasm]. 5-Fluorocytosine diffusion extracellular to periplasm, no gene assigned.
- 5-Fluorocytosine [periplasm] <-> 5-Fluorocytosine [cytoplasm]. 5-fluorocytosine transport via Faciliated Diffusion, periplasmatic, no gene assigned.
- Fe2+ [extracellular] <-> Fe2+ [periplasm]. Fe2+ diffusion extracellular to periplasm, no gene assigned.
- ATP [cytoplasm] + Fe2+ [periplasm] + H2O [cytoplasm] -> ADP [cytoplasm] + Fe2+ [cytoplasm] + H+ [cytoplasm] + phosphate [cytoplasm]. iron (II) transport via ABC system, periplasmatic, no gene assigned.
- Fe3+ [extracellular] <-> Fe3+ [periplasm]. Fe3+ diffusion extracellular to periplasm, no gene assigned.
- ATP [cytoplasm] + Fe3+ [periplasm] + H2O [cytoplasm] -> ADP [cytoplasm] + Fe3+ [cytoplasm] + H+ [cytoplasm] + phosphate [cytoplasm]. iron (III) transport via ABC system, periplasmatic (EC 3.6.3.30), no gene assigned.
- D-Fructose [extracellular] <-> D-Fructose [periplasm]. D-Fructose diffusion extracellular to periplasm, no gene assigned.
- D-Fructose [periplasm] + Phosphoenolpyruvate [cytoplasm] -> D-Fructose 1-phosphate [cytoplasm] + Pyruvate [cytoplasm]. D-fructose transport via PEP:Pyr PTS, periplasmatic, no gene assigned.
- Fumarate [extracellular] <-> Fumarate [periplasm]. Fumarate diffusion extracellular to periplasm, no gene assigned.
- Fumarate [periplasm] + 2 H+ [periplasm] -> Fumarate [cytoplasm] + 2 H+ [cytoplasm]. Fumarate transport via proton symport (2 H), periplasmatic, no gene assigned.
- Fumarate [periplasm] + H+ [periplasm] <-> Fumarate [cytoplasm] + H+ [cytoplasm]. fumarate reversible transport via symport, periplasmatic, no gene assigned.
- galactitol [extracellular] <-> galactitol [periplasm]. galactitol diffusion extracellular to periplasm, no gene assigned.
- galactitol [periplasm] + Phosphoenolpyruvate [cytoplasm] -> Galactitol 1-phosphate [cytoplasm] + Pyruvate [cytoplasm]. Galactitol transport via PEP:Pyr PTS, periplasmatic, no gene assigned.
- D-Glucosamine [extracellular] <-> D-Glucosamine [periplasm]. D-Glucosamine diffusion extracellular to periplasm, no gene assigned.
- D-Glucosamine [periplasm] + Phosphoenolpyruvate [cytoplasm] -> D-Glucosamine 6-phosphate [cytoplasm] + Pyruvate [cytoplasm]. D-glucosamine transport via PEP:Pyr PTS, periplasmatic, no gene assigned.
- glycocholate [extracellular] <-> glycocholate [periplasm]. Glycocholate diffusion extracellular to periplasm, no gene assigned.
- D-gluconate [extracellular] <-> D-gluconate [periplasm]. D-gluconate diffusion extracellular to periplasm, no gene assigned.
- D-gluconate [periplasm] + H+ [periplasm] <-> D-gluconate [cytoplasm] + H+ [cytoplasm]. D-gluconate transport via proton symport, reversible, periplasmatic, no gene assigned.
- D-glucose [extracellular] <-> D-glucose [periplasm]. D-glucose diffusion extracellular to periplasm, no gene assigned.
- D-glucose [periplasm] + Phosphoenolpyruvate [cytoplasm] -> D-Glucose 6-phosphate [cytoplasm] + Pyruvate [cytoplasm]. D-glucose transport via PEP:Pyr PTS, periplasmatic, no gene assigned.
- L-glutamate [extracellular] <-> L-glutamate [periplasm]. L-glutamate diffusion extracellular to periplasm, no gene assigned.
- ATP [cytoplasm] + L-glutamate [periplasm] + H2O [cytoplasm] -> ADP [cytoplasm] + L-glutamate [cytoplasm] + H+ [cytoplasm] + phosphate [cytoplasm]. L-glutamate transport via ABC system, periplasmatic (EC 3.6.3.21), no gene assigned.
- L-glutamate [periplasm] + H+ [periplasm] <-> L-glutamate [cytoplasm] + H+ [cytoplasm]. L-glutamate transport via proton symport, reversible, periplasmatic, no gene assigned.
- L-glutamate [periplasm] + Sodium [periplasm] -> L-glutamate [cytoplasm] + Sodium [cytoplasm]. Major Facilitator (Mfs) Tcdb:2.A.18.6.3, periplasmatic, no gene assigned.
- Glycyl-L-asparagine [extracellular] <-> Glycyl-L-asparagine [periplasm]. Glycyl-L-asparagine diffusion extracellular to periplasm, no gene assigned.
- ATP [cytoplasm] + Glycyl-L-asparagine [periplasm] + H2O [cytoplasm] -> ADP [cytoplasm] + Glycyl-L-asparagine [cytoplasm] + H+ [cytoplasm] + phosphate [cytoplasm]. Glycyl-L-asparagine transport via ABC system, periplasmatic, no gene assigned.
- Glycyl-L-aspartate [extracellular] <-> Glycyl-L-aspartate [periplasm]. Glycyl-L-aspartate diffusion extracellular to periplasm, no gene assigned.
- ATP [cytoplasm] + Glycyl-L-aspartate [periplasm] + H2O [cytoplasm] -> ADP [cytoplasm] + Glycyl-L-aspartate [cytoplasm] + H+ [cytoplasm] + phosphate [cytoplasm]. Glycyl-L-aspartate transport via ABC system, periplasmatic, no gene assigned.
- glycine betaine [extracellular] <-> glycine betaine [periplasm]. glycine betaine diffusion extracellular to periplasm, no gene assigned.
- ATP [cytoplasm] + glycine betaine [periplasm] + H2O [cytoplasm] -> ADP [cytoplasm] + glycine betaine [cytoplasm] + H+ [cytoplasm] + phosphate [cytoplasm]. Glycine betaine transport via ABC system, periplasmatic, no gene assigned.
- Glycerol 3-phosphate [extracellular] <-> Glycerol 3-phosphate [periplasm]. Glycerol 3-phosphate diffusion extracellular to periplasm, no gene assigned.
- Glycerol 3-phosphate [periplasm] + H+ [periplasm] -> Glycerol 3-phosphate [cytoplasm] + H+ [cytoplasm]. glycerol-3-phosphate transport in via proton symport irreversible, periplasmatic, no gene assigned.
- Gly-Cys [extracellular] <-> Gly-Cys [periplasm]. Gly-Cys diffusion extracellular to periplasm, no gene assigned.
- ATP [cytoplasm] + Gly-Cys [periplasm] + H2O [cytoplasm] -> ADP [cytoplasm] + Gly-Cys [cytoplasm] + H+ [cytoplasm] + phosphate [cytoplasm]. Gly-Cys ABC transporter, periplasmatic, no gene assigned.
- Glycerol [extracellular] <-> Glycerol [periplasm]. Glycerol diffusion extracellular to periplasm, no gene assigned.
- Glycerol [cytoplasm] <-> Glycerol [periplasm]. Glycerol Transport via Channel, periplasmatic, no gene assigned.
- Glycyl-L-glutamine [extracellular] <-> Glycyl-L-glutamine [periplasm]. Glycyl-L-glutamine diffusion extracellular to periplasm, no gene assigned.
- ATP [cytoplasm] + Glycyl-L-glutamine [periplasm] + H2O [cytoplasm] -> ADP [cytoplasm] + Glycyl-L-glutamine [cytoplasm] + H+ [cytoplasm] + phosphate [cytoplasm]. Glycyl-L-glutamine transport via ABC system, periplasmatic, no gene assigned.
- Glycyl-L-glutamate [extracellular] <-> Glycyl-L-glutamate [periplasm]. Glycyl-L-glutamate diffusion extracellular to periplasm, no gene assigned.
- ATP [cytoplasm] + Glycyl-L-glutamate [periplasm] + H2O [cytoplasm] -> ADP [cytoplasm] + Glycyl-L-glutamate [cytoplasm] + H+ [cytoplasm] + phosphate [cytoplasm]. Glycyl-L-glutamate transport via ABC system, periplasmatic, no gene assigned.
- Glycylleucine [extracellular] <-> Glycylleucine [periplasm]. Glycylleucine diffusion extracellular to periplasm, no gene assigned.
- Glycylleucine [periplasm] + H+ [periplasm] -> Glycylleucine [cytoplasm] + H+ [cytoplasm]. Transport of Glycylleucine by the Apical Pept1 Amino Acid Transporters, periplasmatic, no gene assigned.
- Glycyl-L-methionine [extracellular] <-> Glycyl-L-methionine [periplasm]. Glycyl-L-methionine diffusion extracellular to periplasm, no gene assigned.
- ATP [cytoplasm] + Glycyl-L-methionine [periplasm] + H2O [cytoplasm] -> ADP [cytoplasm] + Glycyl-L-methionine [cytoplasm] + H+ [cytoplasm] + phosphate [cytoplasm]. Glycyl-L-methionine transport via ABC system, periplasmatic, no gene assigned.
- Glycylphenylalanine [extracellular] <-> Glycylphenylalanine [periplasm]. Glycylphenylalanine diffusion extracellular to periplasm, no gene assigned.